SRR9206217.asm1 (Gibbons-Lab/2021_microbiome_course_data): Alternate Carbon Metabolism
Organism: an organism or community that the file does not name
105 reactions and 89 genes.
The model file names no subsystems; reactions are grouped by the subsystem or pathway that their identifiers have in BiGG, VMH, KEGG or MetaCyc, so a group may be only a fragment of its pathway.

1. S-Propane-1,2-diol facilitated transport (12PPDt)
   (S)-Propane-1,2-diol [extracellular space] <=> (S)-Propane-1,2-diol [cytosol]
   Genes: k141_129_20
   MetaNetX MNXR94684

2. Lacaldehyde reductase (S-propane-1,2-diol forming) (LCARS), EC 1.1.1.77
   H+ + L-Lactaldehyde + NADH <=> (S)-Propane-1,2-diol + NAD+  (cytosol)
   Genes: k141_101_12
   Rhea 15933, 15934; KEGG R02258; MetaNetX MNXR95714

3. 1,3-propanediol dehydrogenase (13PPDH2)
   3-Hydroxypropanal + H+ + NADPH <=> 1,3-Propanediol + NADP+  (cytosol)
   Genes: k141_50_47

4. Alpha-amylase (AAMYL)
   1,4-alpha-D-glucan => Maltohexaose  (cytosol)
   Genes: k141_89_145
   MetaNetX MNXR95153

5. Amylomaltase (maltohexaose) (AMALT4), EC 2.4.1.25
   Maltose + Maltohexaose => D-Glucose + Maltoheptaose  (cytosol)
   Genes: k141_50_87
   MetaNetX MNXR95803

6. Maltodextrin glucosidase (maltoheptaose) (MLTG5), EC 3.2.1.20
   H2O + Maltoheptaose => D-Glucose + Maltohexaose  (cytosol)
   Genes: k141_93_3
   MetaNetX MNXR101623

7. Maltodextrin glucosidase (maltohexaose) (MLTG4), EC 3.2.1.20
   H2O + Maltohexaose => D-Glucose + Maltopentaose  (cytosol)
   Genes: k141_93_3
   MetaNetX MNXR101622

8. Amylomaltase (maltopentaose) (AMALT3), EC 2.4.1.25
   Maltose + Maltopentaose => D-Glucose + Maltohexaose  (cytosol)
   Genes: k141_50_87
   MetaNetX MNXR95802

9. Maltodextrin glucosidase (maltopentaose) (MLTG3), EC 3.2.1.20, 3.2.1.74
   H2O + Maltopentaose => D-Glucose + Maltotetraose  (cytosol)
   Genes: k141_93_3
   MetaNetX MNXR101621

10. Amylomaltase (maltotetraose) (AMALT2), EC 2.4.1.25
   Maltose + Maltotetraose => D-Glucose + Maltopentaose  (cytosol)
   Genes: k141_50_87
   MetaNetX MNXR95801

11. Maltodextrin glucosidase (maltotetraose) (MLTG2)
   H2O + Maltotetraose => D-Glucose + Maltotriose  (cytosol)
   Genes: k141_93_3
   MetaNetX MNXR101620

12. Amylomaltase (maltotriose) (AMALT1), EC 2.4.1.25
   Maltose + Maltotriose => D-Glucose + Maltotetraose  (cytosol)
   Genes: k141_50_87
   MetaNetX MNXR95800

13. Maltodextrin glucosidase (maltotriose) (MLTG1), EC 3.2.1.20
   H2O + Maltotriose => D-Glucose + Maltose  (cytosol)
   Genes: k141_101_89 or k141_93_3
   MetaNetX MNXR101619

14. Maltose trehalose isomerase (MTI), EC 5.4.99.16
   Trehalose <=> Maltose  (cytosol)
   Genes: k141_93_5
   Rhea 15145, 15146; KEGG R01557, R06218; MetaNetX MNXR101757

15. Alpha-amylase (periplasm) (AAMYLpp)
   1,4-alpha-D-glucan => Maltohexaose  (periplasm)
   Genes: k141_93_5
   MetaNetX MNXR95153

16. N-acetylmuramate 6-phosphate hydrolase (ACM6PH), EC 4.2.1.126
   N-acetylmuramate 6-phosphate + H2O => N-Acetyl-D-glucosamine 6-phosphate + D-Lactate  (cytosol)
   Genes: k141_50_42
   Rhea 26410, 26411; KEGG R08555; MetaNetX MNXR95273

17. N-acetylglucosamine-6-phosphate deacetylase (AGDC), EC 3.5.1.25
   N-Acetyl-D-glucosamine 6-phosphate + H2O => Acetate + D-Glucosamine 6-phosphate  (cytosol)
   Rhea 22936, 22937; KEGG R02059; MetaNetX MNXR95528

18. Glucosamine-6-phosphate deaminase (G6PDA), EC 3.5.99.6
   D-Glucosamine 6-phosphate + H2O => D-Fructose 6-phosphate + Ammonium  (cytosol)
   Genes: k141_40_7 or k141_40_8
   KEGG R00765; MetaNetX MNXR99905

19. D-fructose 6-phosphate phosphatase (F6PP)
   D-Fructose 6-phosphate + H2O => D-Fructose + Phosphate  (cytosol)
   Genes: k141_57_58
   MetaNetX MNXR99077

20. Hexokinase (D-fructose:ATP) (HEX7), EC 2.7.1.1, 2.7.1.4
   ATP + D-Fructose => ADP + D-Fructose 6-phosphate + H+  (cytosol)
   Genes: k141_41_20 or k141_43_42 or k141_68_18 or k141_68_74 or k141_68_99
   KEGG R00867; MetaNetX MNXR100614

21. Mannitol-1-phosphate 5-dehydrogenase (M1PD), EC 1.1.1.17
   D-Mannitol 1-phosphate + NAD+ <=> D-Fructose 6-phosphate + H+ + NADH  (cytosol)
   Genes: k141_104_73
   Rhea 19661, 19662; KEGG R02703; MetaNetX MNXR101311

22. Mannose-6-phosphate isomerase (MAN6PI), EC 5.3.1.8
   D-Mannose 6-phosphate <=> D-Fructose 6-phosphate  (cytosol)
   Genes: k141_40_4 or k141_50_83
   KEGG R01819; MetaNetX MNXR101382

23. Sorbitol-6-phosphate dehydrogenase (SBTPD), EC 1.1.1.140
   NAD+ + D-Sorbitol 6-phosphate <=> D-Fructose 6-phosphate + H+ + NADH  (cytosol)
   Rhea 19837, 19838; KEGG R05607; MetaNetX MNXR104285

24. N-acetylmannosamine 6-phosphate epimerase (AMANAPEr), EC 5.1.3.9
   N-Acetyl-D-mannosamine 6-phosphate <=> N-Acetyl-D-glucosamine 6-phosphate  (cytosol)
   Rhea 25257, 25258; KEGG R02087; MetaNetX MNXR95804

25. N-Acetylneuraminate lyase (ACNML), EC 4.1.3.3
   N-Acetylneuraminate => N-Acetyl-D-mannosamine + Pyruvate  (cytosol)
   Genes: k141_56_87
   Rhea 23296, 23297; KEGG R01811; MetaNetX MNXR95296

26. N-acetyl-D-mannosamine kinase (AMANK), EC 2.7.1.60
   N-Acetyl-D-mannosamine + ATP => N-Acetyl-D-mannosamine 6-phosphate + ADP + H+  (cytosol)
   Genes: k141_41_61 or k141_68_74
   Rhea 25253, 25254; KEGG R02705; MetaNetX MNXR95805

27. Alcohol dehydrogenase (glycerol) (ALCD19), EC 1.1.1.21, 1.1.1.72
   D-Glyceraldehyde + H+ + NADH <=> Glycerol + NAD+  (cytosol)
   Genes: k141_101_12 or k141_43_103
   Rhea 30027, 30028; KEGG R01036; MetaNetX MNXR95709

28. Glycerol kinase (GLYK), EC 2.7.1.30
   ATP + Glycerol => ADP + Glycerol 3-phosphate + H+  (cytosol)
   Genes: k141_104_11
   Rhea 21644, 21645; KEGG R00847; MetaNetX MNXR100348

29. Glycerol-3-phosphate dehydrogenase (NADP) (G3PD2), EC 1.1.1.94
   Glycerol 3-phosphate + NADP+ <=> Dihydroxyacetone phosphate + H+ + NADPH  (cytosol)
   Genes: k141_139_27
   Rhea 11096, 11097; KEGG R00844; MetaNetX MNXR99877

30. Alkaline phosphatase (ALKP), EC 3.1.3.1, 3.1.3.2
   Dihydroxyacetone phosphate + H2O => Dihydroxyacetone + Phosphate  (cytosol)
   Genes: k141_117_24 or k141_57_58 or k141_7_4
   Rhea 51728, 51729; KEGG R01010; MetaNetX MNXR95764

31. Dihydroxyacetone phosphotransferase (DHAPT), EC 2.7.1.121
   Dihydroxyacetone + Phosphoenolpyruvate => Dihydroxyacetone phosphate + Pyruvate  (cytosol)
   Genes: k141_104_92 or (k141_104_92 and k141_104_93)
   Rhea 18381, 18382; KEGG R01012; MetaNetX MNXR97364

32. Rhamnulose-1-phosphate aldolase (RMPA), EC 4.1.2.19
   L-Rhamnulose 1-phosphate <=> Dihydroxyacetone phosphate + L-Lactaldehyde  (cytosol)
   Genes: k141_101_10 or k141_101_14
   Rhea 19689, 19690; KEGG R02263; MetaNetX MNXR104043

33. Tagatose-bisphosphate aldolase (TGBPA), EC 4.1.2.40
   D-Tagatose 1,6-biphosphate <=> Dihydroxyacetone phosphate + Glyceraldehyde 3-phosphate  (cytosol)
   Genes: k141_41_25
   Rhea 22948, 22949; KEGG R01069; MetaNetX MNXR104798

34. Alcohol dehydrogenase (butanol) (ALCD4), EC 1.1.1.-
   Butanol + NAD+ <=> Butanal + H+ + NADH  (cytosol)
   Genes: k141_101_12
   Rhea 33199, 33200; KEGG R03544; MetaNetX MNXR95728

35. Aldehyde dehydrogenase (butanal, NAD) (ALDD4)
   Butanal + H2O + NAD+ => Butyrate (n-C4:0) + 2 H+ + NADH  (cytosol)
   MetaNetX MNXR95755

36. Aldehyde dehydrogenase (propanal, NADP) (ALDD3y)
   H2O + NADP+ + Propanal => 2 H+ + NADPH + Propionate (n-C3:0)  (cytosol)
   Genes: k141_50_47
   MetaNetX MNXR95754

37. Acetate-CoA ligase (ADP-forming) (ACCOAL), EC 6.2.1.13
   ATP + CoA + Propionate (n-C3:0) => ADP + Phosphate + Propanoyl-CoA  (cytosol)
   Genes: k141_59_1
   MetaNetX MNXR95221

38. Propanoyl-CoA: succinate CoA-transferase (PPCSCT), EC 2.8.3.1
   Propanoyl-CoA + Succinate => Propionate (n-C3:0) + Succinyl-CoA  (cytosol)
   Genes: k141_88_49
   MetaNetX MNXR103103

39. Propionate kinase (PPAKr), EC 2.7.2.15
   ADP + Propanoyl phosphate <=> ATP + Propionate (n-C3:0)  (cytosol)
   Genes: k141_25_40
   MetaNetX MNXR95897

40. Methylmalonyl-CoA mutase (MMM)
   Succinyl-CoA => (S)-Methylmalonyl-CoA  (cytosol)
   Genes: k141_50_46
   MetaNetX MNXR101660

41. Methylmalonyl-CoA decarboxylase (MMCD), EC 4.1.1.41, 4.1.1.9
   H+ + (S)-Methylmalonyl-CoA => CO2 + Propanoyl-CoA  (cytosol)
   Genes: k141_8_12
   Rhea 21396, 21397; KEGG R00923; MetaNetX MNXR101656

42. Phosphate acetyltransferase (PTA2), EC 2.3.1.222, 2.3.1.8
   Phosphate + Propanoyl-CoA => CoA + Propanoyl phosphate  (cytosol)
   Genes: k141_40_48
   Rhea 28046, 28047; KEGG R00921; MetaNetX MNXR102416

43. Methylmalonyl-CoA epimerase (MME), EC 5.1.99.1
   (R)-Methylmalonyl-CoA <=> (S)-Methylmalonyl-CoA  (cytosol)
   Genes: k141_8_13
   Rhea 20553, 20554; KEGG R02765; MetaNetX MNXR101657

44. Methylmalonyl-CoA mutase (MMM2), EC 5.4.99.2
   Succinyl-CoA => (R)-Methylmalonyl-CoA  (cytosol)
   Genes: k141_50_46 or (k141_50_45 and k141_50_46)
   Rhea 22888, 22889; KEGG R00833; MetaNetX MNXR101661

45. 3-oxoacid CoA-transferase (Succinyl-CoA: 3-methylbutanoate) (OCOAT2r)
   3-Methylbutanoic acid + Succinyl-CoA <=> Isovaleryl-CoA + Succinate  (cytosol)
   Genes: k141_135_4 or k141_88_49
   MetaNetX MNXR102149

46. 3-Methylbutanoyl-CoA:(acceptor) 2,3-oxidoreductase (MBCOAi), EC 1.3.8.4, 1.3.8.7, 1.3.99.10
   FAD + Isovaleryl-CoA <=> 3-Methylbut-2-enoyl-CoA + FADH2  (cytosol)
   Genes: k141_146_16
   Rhea 12276, 12277; KEGG R04095; MetaNetX MNXR95318

47. L-arabinose isomerase (ARAI), EC 5.3.1.4, 5.3.1.5
   L-Arabinose <=> L-Ribulose  (cytosol)
   MetaNetX MNXR95922

48. L-ribulokinase (L-ribulose) (RBK_L1), EC 2.7.1.16
   ATP + L-Ribulose => ADP + H+ + L-Ribulose 5-phosphate  (cytosol)
   Genes: k141_36_29
   Rhea 22072, 22073; KEGG R02439; MetaNetX MNXR103433

49. L-ribulose-phosphate 4-epimerase (RBP4E), EC 5.1.3.4
   L-Ribulose 5-phosphate <=> D-Xylulose 5-phosphate  (cytosol)
   Genes: k141_40_24
   Rhea 22368, 22369; KEGG R05850; MetaNetX MNXR103434

50. L-ascorbate 6-phosphate lactonase (ASCBPL), EC 3.1.1.-
   L-ascorbate-6-phosphate + H2O => 3-keto-L-gulonate-6-phosphate + H+  (cytosol)
   Rhea 28803, 28804; KEGG R07677; MetaNetX MNXR138067

51. 3-keto-L-gulonate 6-phosphate decarboxylase (KG6PDC), EC 4.1.1.85
   3-keto-L-gulonate-6-phosphate + H+ => CO2 + L-Xylulose 5-phosphate  (cytosol)
   Rhea 14353, 14354; KEGG R07125; MetaNetX MNXR100935

52. L-xylulose 5-phosphate 3-epimerase (X5PL3E), EC 5.-.-.-, 5.1.3.22
   L-Xylulose 5-phosphate => L-Ribulose 5-phosphate  (cytosol)
   Rhea 18497, 18498; KEGG R03244; MetaNetX MNXR105224

53. 6-phospho-beta-glucosidase (BGLA1)
   6-Phospho-beta-D-glucosyl-(1,4)-D-glucose + H2O => D-Glucose 6-phosphate + D-Glucose  (cytosol)
   MetaNetX MNXR96242

54. Phosphoglucomutase (PGMT), EC 5.4.2.2, 5.4.2.5, 5.4.2.8
   D-Glucose 1-phosphate <=> D-Glucose 6-phosphate  (cytosol)
   Genes: k141_104_66 or k141_57_58 or k141_57_9 or k141_61_19
   KEGG R08639; MetaNetX MNXR102548

55. 3,5-cyclic-nucleotide phosphodiesterase (CDGUNPD)
   Cyclic diguanosine monophosphate + H2O => 5-Phosphoguanylyl(3->5)guanosine + H+  (cytosol)
   Genes: k141_68_72 or k141_68_73 or k141_90_10 or k141_90_23
   MetaNetX MNXR96524

56. Diacetylchitobiose-6-phosphate hydrolase (DC6PH)
   Diacetylchitobiose-6-phosphate + H2O => N-Acetyl-D-glucosamine 6-phosphate + N-Acetyl-D-glucosamine  (cytosol)
   MetaNetX MNXR96671

57. 2,5-diketo-D-gluconate reductase (DKGLCNR1)
   2,5-diketo-D-gluconate + H+ + NADPH => 2-Dehydro-L-gulonate + NADP+  (cytosol)
   Genes: k141_15_41 or k141_42_10 or k141_79_19
   MetaNetX MNXR97489

58. 2-Dehydro-L-gulonate reductase to gluconate (NADH) (2DGULRGx)
   2-Dehydro-L-gulonate + H+ + NADH => D-Gluconate + NAD+  (cytosol)
   MetaNetX MNXR94785

59. Gluconokinase (GNK), EC 2.7.1.12
   ATP + D-Gluconate => 6-Phospho-D-gluconate + ADP + H+  (cytosol)
   Genes: k141_36_29
   Rhea 19433, 19434; KEGG R01737; MetaNetX MNXR100390

60. Phosphogluconate phosphatase (GNP)
   6-Phospho-D-gluconate + H2O => D-Gluconate + Phosphate  (cytosol)
   Genes: k141_57_58

61. Deoxyribokinase (DRBK), EC 2.7.1.15
   ATP + Deoxyribose => 2-Deoxy-D-ribose 5-phosphate + ADP + H+  (cytosol)
   Genes: k141_41_20
   KEGG R02750; MetaNetX MNXR97781

62. Deoxyribose-phosphate aldolase (DRPA), EC 4.1.2.4
   2-Deoxy-D-ribose 5-phosphate => Acetaldehyde + Glyceraldehyde 3-phosphate  (cytosol)
   Genes: k141_68_37
   Rhea 12821, 12822; KEGG R01066; MetaNetX MNXR97787

63. Aldehyde dehydrogenase (acetaldehyde, NADP) (ALDD2y), EC 1.2.1.-, 1.2.1.4, 1.2.1.5
   Acetaldehyde + H2O + NADP+ => Acetate + 2 H+ + NADPH  (cytosol)
   Genes: k141_43_100 or k141_50_47
   Rhea 25298, 25299; KEGG R00711; MetaNetX MNXR95750

64. D(-)-tartrate dehydratase (DTARTD), EC 4.2.1.81
   D-tartrate => H2O + Oxaloacetate  (cytosol)
   Genes: k141_41_26
   Rhea 18289, 18290; KEGG R00340; MetaNetX MNXR97802

65. D-fructose 1-phosphate phosphatase (F1PP)
   D-Fructose 1-phosphate + H2O => D-Fructose + Phosphate  (cytosol)
   Genes: k141_57_58

66. Beta-fructofuranosidase (FFSD), EC 3.2.1.26
   H2O + Sucrose 6-phosphate => D-Fructose + D-Glucose 6-phosphate  (cytosol)
   Genes: k141_41_64
   KEGG R03921; MetaNetX MNXR99590

67. Fructose-1-phosphate kinase (FRUK), EC 2.7.1.56
   ATP + D-Fructose 1-phosphate => ADP + D-Fructose 1,6-bisphosphate + H+  (cytosol)
   Genes: k141_68_99
   Rhea 14213, 14214; MetaNetX MNXR99652

68. Glycerol 2-phosphate phosphatase (periplasmic) (G2PPpp), EC 3.1.3.19
   Glycerol 2-phosphate + H2O => Glycerol + Phosphate  (periplasm)
   Genes: k141_117_24
   Rhea 13105, 13106; KEGG R01043; MetaNetX MNXR99852

69. Aldose-1-epimerase (GALM2pp), EC 5.1.3.3
   Beta D-Galactose => D-Galactose  (periplasm)
   Genes: k141_135_22
   Rhea 28675, 28676; MetaNetX MNXR99987

70. A-galactosidase (melibiose) (GALS3), EC 3.2.1.22
   H2O + Melibiose => D-Galactose + D-Glucose  (cytosol)
   Genes: k141_76_7
   MetaNetX MNXR138470

71. Galactokinase (GALKr), EC 2.7.1.6
   ATP + D-Galactose <=> ADP + Alpha-D-Galactose 1-phosphate + H+  (cytosol)
   Genes: k141_147_119 or k141_40_14
   Rhea 13553, 13554; KEGG R01092; MetaNetX MNXR99985

72. UDPglucose--hexose-1-phosphate uridylyltransferase (UGLT), EC 2.7.7.12
   Alpha-D-Galactose 1-phosphate + UDPglucose <=> D-Glucose 1-phosphate + UDPgalactose  (cytosol)
   Rhea 13989, 13990; KEGG R00955; MetaNetX MNXR143436

73. UDPglucose 4-epimerase (UDPG4E), EC 5.1.3.2
   UDPglucose <=> UDPgalactose  (cytosol)
   Genes: k141_144_57 or k141_77_23 or k141_77_39 or k141_90_26 or k141_92_4
   Rhea 22168, 22169; KEGG R00291; MetaNetX MNXR143428

74. Galactitol-1-phosphate dehydrogenase (GLTPD), EC 1.1.1.251
   Galactitol 1-phosphate + NAD+ <=> H+ + NADH + D-Tagatose 6-phosphate  (cytosol)
   KEGG R05571; MetaNetX MNXR100275

75. Phosphofructokinase (PFK_2), EC 2.7.1.11, 2.7.1.144, 2.7.1.56
   ATP + D-Tagatose 6-phosphate => ADP + H+ + D-Tagatose 1,6-biphosphate  (cytosol)
   Genes: k141_146_5 or k141_43_43
   Rhea 12420, 12421; KEGG R03236; MetaNetX MNXR102509

76. Hexokinase (D-mannose:ATP) (HEX4), EC 2.7.1.1, 2.7.1.7
   ATP + D-Mannose => ADP + H+ + D-Mannose 6-phosphate  (cytosol)
   Rhea 11028, 11029; KEGG R01326; MetaNetX MNXR95795

77. Phosphomannomutase (PMANM), EC 5.4.2.8
   D-Mannose 1-phosphate <=> D-Mannose 6-phosphate  (cytosol)
   Genes: k141_104_66 or k141_61_19
   Rhea 11140, 11141; KEGG R01818; MetaNetX MNXR101729

78. Hydroxypyruvate isomerase (HPYRI), EC 5.3.1.22
   Hydroxypyruvate <=> 2-Hydroxy-3-oxopropanoate  (cytosol)
   Rhea 11952, 11953; KEGG R01394; MetaNetX MNXR100692

79. Tartronate semialdehyde reductase (TRSARr), EC 1.1.1.60
   2-Hydroxy-3-oxopropanoate + H+ + NADH <=> (R)-Glycerate + NAD+  (cytosol)
   Rhea 18845, 18846; KEGG R01745; MetaNetX MNXR100682

80. Hydroxypyruvate reductase (NADH) (HPYRRx), EC 1.1.1.26, 1.1.1.29, 1.1.1.81
   H+ + Hydroxypyruvate + NADH => (R)-Glycerate + NAD+  (cytosol)
   Genes: k141_129_9 or k141_15_44 or k141_57_12 or k141_59_10
   Rhea 17905, 17906; KEGG R01388; MetaNetX MNXR100325

81. Hydroxypyruvate reductase (NADPH) (HPYRRy), EC 1.1.1.79, 1.1.1.81
   H+ + Hydroxypyruvate + NADPH => (R)-Glycerate + NADP+  (cytosol)
   Genes: k141_15_44
   Rhea 18657, 18658; KEGG R01392; MetaNetX MNXR100336

82. B-galactosidase (LACZ), EC 3.2.1.108, 3.2.1.23
   H2O + Lactose => D-Galactose + D-Glucose  (cytosol)
   Genes: k141_101_82 or k141_147_131 or k141_147_136
   Rhea 10076, 10077; KEGG R01100, R06114; MetaNetX MNXR101000

83. B-galactosidase (LACZpp), EC 3.2.1.108, 3.2.1.23
   H2O + Lactose => D-Galactose + D-Glucose  (periplasm)
   Genes: k141_25_30
   Rhea 10076, 10077; KEGG R01100, R06114; MetaNetX MNXR101000

84. Lyxose isomerase (LYXI), EC 5.3.1.-
   L-Lyxose => L-Xylulose  (cytosol)
   Genes: k141_101_13
   KEGG R01906; MetaNetX MNXR138561

85. L-xylulokinase (XYLK2), EC 2.7.1.53
   ATP + L-Xylulose => ADP + H+ + L-Xylulose 5-phosphate  (cytosol)
   Genes: k141_36_29
   Rhea 18869, 18870; KEGG R01901; MetaNetX MNXR138925

86. 1-O-Methyl-Beta-D-glucuronidase (METGLCUR)
   H2O + 1-O-methyl-Beta-D-glucuronate => D-Glucuronate + Methanol  (cytosol)
   Genes: k141_26_15

87. Alcohol dehydrogenase (methanol) (ALCD1), EC 1.1.1.244
   Methanol + NAD+ <=> Formaldehyde + H+ + NADH  (cytosol)
   Genes: k141_101_12 or k141_143_14
   Rhea 19401, 19402; KEGG R00605; MetaNetX MNXR95708

88. 2-Oxobutanoate formate lyase (OBTFL), EC 2.3.1.54
   2-Oxobutanoate + CoA => Formate + Propanoyl-CoA  (cytosol)
   Genes: k141_135_18 or k141_41_6 or k141_57_37 or (k141_135_18 and k141_57_38) or (k141_41_5 and k141_41_6) or (k141_57_37 and k141_57_38)
   Rhea 28054, 28055; KEGG R06987; MetaNetX MNXR102135

89. Phosphoglycolate phosphatase (PGLYCP), EC 3.1.3.18
   2-Phosphoglycolate + H2O => Glycolate + Phosphate  (cytosol)
   Genes: k141_43_8
   Rhea 14369, 14370; KEGG R01334; MetaNetX MNXR102543

90. Propane-1,2-diol:NADP+ 1-oxidoreductase (PPDOy), EC 1.1.1
   H+ + D-Lactaldehyde + NADPH => (R)-Propane-1,2-diol + NADP+  (cytosol)
   Genes: k141_15_41 or k141_79_19
   MetaNetX MNXR103108

91. Phosphopentomutase (PPM), EC 5.4.2.2, 5.4.2.7
   Alpha-D-Ribose 1-phosphate <=> Alpha-D-Ribose 5-phosphate  (cytosol)
   Genes: k141_104_66 or k141_61_19
   MetaNetX MNXR103115

92. Ribose 5-phosphate phosphatase (R5PP)
   H2O + Alpha-D-Ribose 5-phosphate => Phosphate + D-Ribose  (cytosol)
   Genes: k141_57_58
   MetaNetX MNXR103410

93. Ribokinase (RBK), EC 2.7.1.15
   ATP + D-Ribose => ADP + H+ + Alpha-D-Ribose 5-phosphate  (cytosol)
   Genes: k141_41_20
   MetaNetX MNXR103431

94. Ribose 5-phosphate phosphatase (R5PPpp)
   H2O + Alpha-D-Ribose 5-phosphate => Phosphate + D-Ribose  (periplasm)
   Genes: k141_117_24
   MetaNetX MNXR103410

95. L-rhamnose isomerase (RMI), EC 5.3.1.14
   L-Rhamnose <=> L-Rhamnulose  (cytosol)
   Genes: k141_101_13
   Rhea 23160, 23161; KEGG R02437; MetaNetX MNXR104038

96. Rhamnulokinase (RMK), EC 2.7.1.5
   ATP + L-Rhamnulose => ADP + H+ + L-Rhamnulose 1-phosphate  (cytosol)
   Genes: k141_101_14
   Rhea 20117, 20118; KEGG R03014; MetaNetX MNXR104039

97. Ribulose-5-Phosphate Phosphatase (RU5PP)
   H2O + D-Ribulose 5-phosphate => Phosphate + D-Ribulose  (cytosol)
   Genes: k141_57_58

98. Sucrose hydrolyzing enzyme (SUCR), EC 2.4.1.10, 2.4.1.4, 2.4.1.9, 3.2.1.10, 3.2.1.20, 3.2.1.26, 3.2.1.48
   H2O + Sucrose => D-Fructose + D-Glucose  (cytosol)
   Genes: k141_41_64 or k141_93_3 or k141_93_4
   KEGG R00801, R06087; MetaNetX MNXR104638

99. Trehalose-6-phosphate hydrolase (TRE6PH), EC 3.2.1.122, 3.2.1.93
   H2O + Alpha,alpha'-Trehalose 6-phosphate => D-Glucose 6-phosphate + D-Glucose  (cytosol)
   Genes: k141_93_3 or k141_93_5
   Rhea 23008, 23009; KEGG R00837, R06113; MetaNetX MNXR104925

100. Trehalose-phosphatase (TRE6PP), EC 3.1.3.12
   H2O + Alpha,alpha'-Trehalose 6-phosphate => Phosphate + Trehalose  (cytosol)
   Genes: k141_25_40
   Rhea 23420, 23421; KEGG R02778, R06228; MetaNetX MNXR104926

101. Alpha,alpha-trehalase (periplasm) (TREHpp), EC 3.2.1.28
   H2O + Trehalose => 2 D-Glucose  (periplasm)
   Genes: k141_89_222
   Rhea 20868, 20869; KEGG R00010, R06103; MetaNetX MNXR95163

102. Acyl-CoA dehydrogenase (pentanoyl-CoA) (VCOAD)
   FAD + Pentanoyl-CoA <=> FADH2 + Pent-2-enoyl-CoA  (cytosol)
   Genes: k141_146_16
   Rhea 43456, 43457; MetaNetX MNXR105196

103. Xylulokinase (XYLK), EC 2.7.1.17
   ATP + D-Xylulose => ADP + H+ + D-Xylulose 5-phosphate  (cytosol)
   Genes: k141_36_29
   Rhea 10964, 10965; KEGG R01639; MetaNetX MNXR105255

104. Phenylacetate-CoA ligase (PACCOAL), EC 6.2.1.30
   ATP + CoA + Phenylacetic acid => AMP + Phenylacetyl-CoA + Diphosphate  (cytosol)
   Genes: k141_101_71
   Rhea 20956, 20957; KEGG R02539; MetaNetX MNXR102315

105. Phenylacetyl-CoA thioesterase (PACOAT)
   H2O + Phenylacetyl-CoA => CoA + H+ + Phenylacetic acid  (cytosol)